1491.662 (emmamglass/PATHGENN): Chloroalkane and chloroalkene degradation
Organism: Clostridium botulinum
4 reactions and 11 genes.
The model file names no subsystems; reactions are grouped by the subsystem or pathway that their identifiers have in BiGG, VMH, KEGG or MetaCyc, so a group may be only a fragment of its pathway.
The model names genes by KEGG entries, such as puf:UFO1_2880. These are probably homologs, not this organism's own genes.

- Ethyne + H2O + ATP + H+ + Reducedferredoxin <-> Ethylene + ADP + Phosphate + Oxidizedferredoxin in the cytosol. Reduced Ferredoxin:Acetylene Oxidoreductase (Atp-Hydrolysing) (EC 1.18.6.1), encoded by puf:UFO1_2880 or cace:CACET_c14000 or ccl:Clocl_2292 or mae:Maeo_0506 or lacy:A4V08_21770 or cbo:CBO0690.
- cis-3-Chloro-2-propene-1-ol + NAD <-> cis-3-Chloroallyl aldehyde + NADH + H+ in the cytosol. cis-3-Chloro-2-propene-1-ol:NAD+ oxidoreductase (EC 1.1.1.1), encoded by tex:Teth514_0627 or dsa:Desal_0467 or mta:Moth_1911 or cby:CLM_0413.
- H2O + cis-3-Chloroallyl aldehyde -> cis-3-Chloroacrylic acid + 3 H+ in the cytosol. rxn06890 (EC 1.2.1.3), encoded by cbf:CLI_1188.
- 2-Chloroethanal + H2O + NAD <-> Chloroacetic acid + NADH + 2 H+ in the cytosol. Chloroacetaldehyde:NAD+ oxidoreductase (EC 1.2.1.-, 1.2.1.3), encoded by cbf:CLI_1188.